gmx (ericamanga/SoybeanSeedModel): Reactions with no subsystem (part 5 of 14)
Organism: an organism or community that the file does not name
2668 reactions and 6126 genes.

759. GLUTATHIONE-REDUCT-NADPH-RXN
   H+ + NADPH + glutathione disulfide → NADP+ + 2 GSH  (cytosol)
   Genes: GLYMA.07G250600 or GLYMA.05G163500 or GLYMA.16G155700 or GLYMA.10G032100 or GLYMA.02G142000 or GLYMA.02G074200 or GLYMA.02G141800

760. GLYOXI-RXN
   GSH + methylglyoxal → (R)-S-lactoylglutathione  (cytosol)
   Genes: GLYMA.11G075000 or GLYMA.01G168400 or GLYMA.11G207900 or GLYMA.18G045900 or GLYMA.18G046000 or GLYMA.11G194200 or GLYMA.01G146300 or GLYMA.09G004300 or GLYMA.07G261400 or GLYMA.12G079700 or GLYMA.05G228500 or GLYMA.11G194300 or GLYMA.15G108400 or GLYMA.09G193800 or GLYMA.04G083100 or GLYMA.08G035400 or GLYMA.06G084500

761. Hydroxyacylglutathione hydrolase
   H2O + (R)-S-lactoylglutathione → H+ + GSH + (R)-lactate  (cytosol)
   Genes: GLYMA.13G345400 or GLYMA.15G028900

762. DLACTDEHYDROGFAD-RXN
   (R)-lactate + an ubiquinone → pyruvate + an ubiquinol  (cytosol)
   Genes: GLYMA.03G205500 or GLYMA.08G143300

763. GST-RXN
   GSH + 1-chloro-2,4-dinitrobenzene → H+ + chloride + 2,4-dinitrophenyl-S-glutathione  (cytosol)
   Genes: GLYMA.14G030900 or GLYMA.08G174700

764. RXN-11267
   S-adenosyl-L-methionine + chloride → S-adenosyl-L-homocysteine + methyl chloride  (cytosol)

765. Painter reaction
   2 H+ + 4 GSH + selenite → 3 H2O + glutathione disulfide + selenodiglutathione  (cytosol)

766. RXN-15348
   glutathione disulfide + hydrogen sulfide → GSH + S-sulfanylglutathione  (cytosol)

767. S-sulfanylglutathione dioxygenase
   oxygen + H2O + S-sulfanylglutathione → 2 H+ + GSH + Sulfite  (cytosol)
   Genes: GLYMA.13G261400 or GLYMA.15G245500

768. RXNQT_4306_c
   H2O + GSH → Glycine + L-GAMMA-GLUTAMYLCYSTEINE_c  (cytosol)

769. GLYCINE--TRNA-LIGASE-RXN
   H+ + ATP + Glycine + GLY-tRNAs_c → diphosphate + AMP + glycyl-tRNAgly  (cytosol)
   Genes: GLYMA.18G070000 or GLYMA.08G363700 or GLYMA.03G111000 or GLYMA.18G298400 or GLYMA.03G110500

770. pGLY_biomass
   glycyl-tRNAgly + Protein-polymerisation-cost_c + Protein-processing-cost_c + Protein-tranlocation-cost_c → GLY-tRNAs_c  (cytosol)

771. RXNQT_4305_c
   L-GAMMA-GLUTAMYLCYSTEINE_c → L-cysteine + 5-OXOPROLINE_c  (cytosol)

772. 5-OXOPROLINASE-ATP-HYDROLYSING-RXN
   2 H2O + ATP + 5-OXOPROLINE_c → H+ + L-glutamate + phosphate + ADP  (cytosol)
   Genes: GLYMA.08G069400

773. CYSTEINE--TRNA-LIGASE-RXN
   H+ + L-cysteine + ATP + CYS-tRNAs_c → diphosphate + AMP + L-cysteinyl-tRNAcys  (cytosol)
   Genes: GLYMA.20G117600 or GLYMA.06G066300 or GLYMA.07G201400 or GLYMA.04G065100 or GLYMA.10G272400

774. pCYS_biomass
   L-cysteinyl-tRNAcys + Protein-polymerisation-cost_c + Protein-processing-cost_c + Protein-tranlocation-cost_c → CYS-tRNAs_c  (cytosol)

775. O-SUCCHOMOSERLYASE-RXN
   L-cysteine + O-succinyl-L-homoserine → H+ + succinate + L-cystathionine  (cytosol)
   Genes: GLYMA.05G113800 or GLYMA.09G235400 or GLYMA.18G261600

776. RXN-14048
   L-cystathionine → H+ + L-cysteine + (2Z)-2-aminobut-2-enoate  (cytosol)

777. RXN-15129
   L-cysteine → H+ + hydrogen sulfide + 2-aminoprop-2-enoate  (cytosol)

778. RXN-15124
   2-aminoprop-2-enoate → 2-iminopropanoate  (cytosol)

779. RXN-15127
   H+ + H2O + 2-iminopropanoate → pyruvate + ammonium  (cytosol)
   Genes: GLYMA.02G291100 or GLYMA.14G023600 or GLYMA.08G316200 or GLYMA.18G096900

780. RXN-8899
   H+ + H2O + 2-aminoprop-2-enoate → pyruvate + ammonium  (cytosol)

781. ACSERLY-RXN
   hydrogen sulfide + O-acetyl-L-serine → H+ + L-cysteine + Acetate  (cytosol)
   Genes: GLYMA.19G242300 or GLYMA.03G244800 or GLYMA.20G229000 or GLYMA.08G164600 or GLYMA.10G247900 or GLYMA.01G237900 or GLYMA.11G005800 or GLYMA.07G206800 or GLYMA.20G148100 or GLYMA.03G006700 or GLYMA.15G262500 or GLYMA.20G228900 or GLYMA.02G138400 or GLYMA.10G159700 or GLYMA.19G119200 or GLYMA.10G159800 or GLYMA.18G234600 or GLYMA.09G258000 or GLYMA.01G051100

782. RXN-721
   L-cysteine + O-acetyl-L-homoserine → H+ + Acetate + L-cystathionine  (cytosol)

783. RXN-15131
   L-cystathionine → H+ + HOMO-CYS_c + 2-aminoprop-2-enoate  (cytosol)
   Genes: GLYMA.03G129700 or GLYMA.02G299900 or GLYMA.19G132000

784. S-adenosyl-L-methionine:L-homocysteine S-methyltransferase
   S-adenosyl-L-methionine + HOMO-CYS_c → H+ + S-adenosyl-L-homocysteine + L-Methionine  (cytosol)

785. S-ADENMETSYN-RXN
   H2O + ATP + L-Methionine → phosphate + S-adenosyl-L-methionine + diphosphate  (cytosol)
   Genes: GLYMA.07G233800 or GLYMA.10G144300 or GLYMA.17G039000 or GLYMA.17G039100 or GLYMA.03G184000 or GLYMA.03G223000 or GLYMA.19G220200 or GLYMA.10G054500 or GLYMA.13G141600 or GLYMA.15G190500 or GLYMA.19G184700 or GLYMA.02G008700

786. 2-octaprenyl-6-hydroxyphenyl methylase
   3-(all-trans-octaprenyl)benzene-1,2-diol + S-adenosyl-L-methionine → H+ + S-adenosyl-L-homocysteine + 2-methoxy-6-(all-trans-octaprenyl)phenol  (cytosol)

787. 2.1.1.103-RXN
   S-adenosyl-L-methionine + phosphoryl-ethanolamine → H+ + S-adenosyl-L-homocysteine + N-methylethanolamine phosphate  (cytosol)
   Genes: GLYMA.08G048600 or GLYMA.11G222800 or GLYMA.18G299900 or GLYMA.02G250400 or GLYMA.10G006100 or GLYMA.13G124400 or GLYMA.10G037900 or GLYMA.18G034800 or GLYMA.20G209000 or GLYMA.10G181400 or GLYMA.02G002900 or GLYMA.03G164300 or GLYMA.14G066200 or GLYMA.19G165700 or GLYMA.02G052000 or GLYMA.07G102700 or GLYMA.05G246500

788. 2.7.7.57-RXN
   H+ + N-methylethanolamine phosphate + CTP → diphosphate + CDP-N-methylethanolamine  (cytosol)

789. RXN-5642
   S-adenosyl-L-methionine + N-methylethanolamine phosphate → H+ + S-adenosyl-L-homocysteine + N-dimethylethanolamine phosphate  (cytosol)
   Genes: GLYMA.18G299900 or GLYMA.07G102700 or GLYMA.05G246500

790. RXN-5643
   S-adenosyl-L-methionine + N-dimethylethanolamine phosphate → H+ + S-adenosyl-L-homocysteine + phosphocholine  (cytosol)
   Genes: GLYMA.08G048600 or GLYMA.11G222800 or GLYMA.18G299900 or GLYMA.02G250400 or GLYMA.10G006100 or GLYMA.13G124400 or GLYMA.10G037900 or GLYMA.18G034800 or GLYMA.20G209000 or GLYMA.10G181400 or GLYMA.02G002900 or GLYMA.03G164300 or GLYMA.14G066200 or GLYMA.19G165700 or GLYMA.05G246500 or GLYMA.07G102700

791. 2.7.7.15-RXN
   H+ + CTP + phosphocholine → diphosphate + CDP-choline  (cytosol)
   Genes: GLYMA.14G002900 or GLYMA.13G004900 or GLYMA.09G051200 or GLYMA.15G157500 or GLYMA.02G309900

792. RXN-9614
   H2O + CDP-choline → 2 H+ + phosphocholine + CMP  (cytosol)
   Genes: GLYMA.14G004300 or GLYMA.13G006700 or GLYMA.15G118900 or GLYMA.17G145100 or GLYMA.11G036300 or GLYMA.09G014200 or GLYMA.20G062000 or GLYMA.02G300500 or GLYMA.14G013500 or GLYMA.08G330100 or GLYMA.18G076500 or GLYMA.05G063100 or GLYMA.01G206800 or GLYMA.17G005700 or GLYMA.01G206900 or GLYMA.06G176400 or GLYMA.05G042300 or GLYMA.17G125000 or GLYMA.06G176500

793. RXN-5647
   H2O + phosphocholine → phosphate + choline  (cytosol)
   Genes: GLYMA.08G195100 or GLYMA.07G011900 or GLYMA.15G023100 or GLYMA.08G195000 or GLYMA.15G023000 or GLYMA.13G351600 or GLYMA.08G194900 or GLYMA.07G011800

794. CHOLINE-KINASE-RXN
   ATP + choline → H+ + ADP + phosphocholine  (cytosol)
   Genes: GLYMA.13G189900 or GLYMA.01G112000 or GLYMA.06G309300 or GLYMA.04G132000 or G-9861 [G_9861] or G-9860 [G_9860]

795. RXN1F-357
   2 H+ + oxygen + 2 a reduced ferredoxin + choline → H2O + 2 an oxidized ferredoxin + betaine aldehyde hydrate  (cytosol)
   Genes: GLYMA.17G057700

796. RXN-6268
   betaine aldehyde hydrate ⇌ H2O + betaine aldehyde  (cytosol)

797. BADH-RXN
   NAD + H2O + betaine aldehyde → 2 H+ + NADH + glycine betaine  (cytosol)
   Genes: GLYMA.05G033500 or GLYMA.06G186300

798. RXN4FS-3
   H+ + CTP + N-dimethylethanolamine phosphate → diphosphate + CDP-N-dimethylethanolamine  (cytosol)

799. hexaprenyldihydroxybenzoate methyltransferase
   S-adenosyl-L-methionine + 3,4-dihydroxy-5-all-trans-hexaprenylbenzoate → H+ + S-adenosyl-L-homocysteine + 3-methoxy-4-hydroxy-5-all-trans-hexaprenylbenzoate  (cytosol)
   Genes: GLYMA.02G288400 or GLYMA.14G026600

800. 2.1.1.121-RXN
   S-adenosyl-L-methionine + 6-O-methylnorlaudanosoline → H+ + S-adenosyl-L-homocysteine + (S)-norreticuline  (cytosol)

801. RXN-14869
   S-adenosyl-L-methionine + (S)-norreticuline → H+ + S-adenosyl-L-homocysteine + (S)-norlaudanine  (cytosol)

802. RXN-14870
   S-adenosyl-L-methionine + (S)-norlaudanine → H+ + S-adenosyl-L-homocysteine + (S)-tetrahydropapaverine  (cytosol)

803. 2.1.1.139-RXN
   S-adenosyl-L-methionine + 3'-O-demethyl-staurosporine → 2 H+ + S-adenosyl-L-homocysteine + staurosporine  (cytosol)
   Genes: GLYMA.03G016700 or GLYMA.18G226200 or GLYMA.16G197200 or GLYMA.01G046700 or GLYMA.08G300700 or GLYMA.07G077400 or GLYMA.09G264900 or GLYMA.18G119600 or GLYMA.09G144200 or GLYMA.07G129200 or GLYMA.02G106900

804. 2.1.1.140-RXN
   S-adenosyl-L-methionine + (S)-coclaurine → H+ + S-adenosyl-L-homocysteine + (S)-N-methylcoclaurine  (cytosol)
   Genes: GLYMA.20G088000 or GLYMA.04G054100 or GLYMA.06G054400 or GLYMA.03G095400 or GLYMA.08G243800

805. 2.1.1.142-RXN
   S-adenosyl-L-methionine + cycloartenol → H+ + S-adenosyl-L-homocysteine + (24R)-24-methylcycloarta-25-en-3-beta;-ol  (cytosol)
   Genes: GLYMA.06G020700 or GLYMA.04G020600

806. 2.1.1.143-RXN
   S-adenosyl-L-methionine + 24-methylenelophenol → H+ + S-adenosyl-L-homocysteine + 24-ethylidenelophenol  (cytosol)
   Genes: GLYMA.04G020600 or GLYMA.06G020700 or G-11789 [G_11789]

807. RXN-11935
   H+ + NADH + oxygen + 24-ethylidenelophenol → NAD + H2O + 4alpha;-hydroxymethyl-stigmasta-7,24(241)-dien-3beta;-ol  (cytosol)
   Genes: GLYMA.02G030900 or GLYMA.01G035200 or GLYMA.01G035100

808. RXN-11936
   H+ + NADH + oxygen + 4alpha;-hydroxymethyl-stigmasta-7,24(241)-dien-3beta;-ol → NAD + 2 H2O + 4alpha;-formyl-stigmasta-7,24(241)-dien-3beta;-ol  (cytosol)
   Genes: GLYMA.02G030900 or GLYMA.01G035200 or GLYMA.01G035100

809. RXN-11937
   NADH + oxygen + 4alpha;-formyl-stigmasta-7,24(241)-dien-3beta;-ol → NAD + H2O + 4alpha;-carboxy-stigmasta-7,24(241)-dien-3beta;-ol  (cytosol)
   Genes: GLYMA.02G030900 or GLYMA.01G035200 or GLYMA.01G035100

810. RXN-11938
   NAD + 4alpha;-carboxy-stigmasta-7,24(241)-dien-3beta;-ol → NADH + CO2 + avenastenone  (cytosol)
   Genes: GLYMA.07G107800 or GLYMA.06G058200 or GLYMA.03G002500 or GLYMA.07G143400 or GLYMA.12G159100 or GLYMA.14G223900 or GLYMA.17G262100

811. RXN-11939
   H+ + NADPH + avenastenone → NADP+ + avenasterol  (cytosol)

812. RXN-4209
   H+ + NADPH + oxygen + avenasterol → NADP+ + 2 H2O + 5-dehydroavenasterol  (cytosol)

813. RXN-4210
   H+ + NADPH + 5-dehydroavenasterol → NADP+ + isofucosterol  (cytosol)

814. RXN-4221
   isofucosterol → delta;24-25-sitosterol  (cytosol)
   Genes: GLYMA.12G028300 or GLYMA.11G103500

815. RXN-4224
   H+ + NADPH + delta;24-25-sitosterol → NADP+ + sitosterol  (cytosol)
   Genes: GLYMA.12G028300 or GLYMA.11G103500

816. RXN-4243
   H+ + NADPH + oxygen + sitosterol → NADP+ + 2 H2O + stigmasterol  (cytosol)
   Genes: GLYMA.13G217400 or GLYMA.15G095000

817. RXN-7876
   H+ + NADPH + oxygen + sitosterol → NADP+ + H2O + (22alpha;)-hydroxy-sitosterol  (cytosol)
   Genes: GLYMA.02G057500 or GLYMA.16G068100 or GLYMA.11G067700 or GLYMA.01G175500 or GLYMA.01G120600

818. RXN-7877
   H+ + NADPH + oxygen + isofucosterol → NADP+ + H2O + (22alpha;)-hydroxy-isofucosterol  (cytosol)
   Genes: GLYMA.02G057500 or GLYMA.16G068100 or GLYMA.11G067700 or GLYMA.01G175500 or GLYMA.01G120600

819. 2.1.1.145-RXN
   S-adenosyl-L-methionine + trans-aconitate → S-adenosyl-L-homocysteine + (E)-2-(methoxycarbonylmethyl)butenedioate  (cytosol)
   Genes: GLYMA.03G129300

820. 2.1.1.146-RXN
   S-adenosyl-L-methionine + isoeugenol → H+ + S-adenosyl-L-homocysteine + isomethyleugenol  (cytosol)
   Genes: GLYMA.07G048800

821. 3-Demethylubiquinone-9 3-O-methyltransferase
   S-adenosyl-L-methionine + 3-demethylubiquinol-9 → H+ + S-adenosyl-L-homocysteine + ubiquinol-9  (cytosol)

822. 2.5.1.43-RXN
   3 S-adenosyl-L-methionine → 3 H+ + nicotianamine + 3 S-methyl-5'-thioadenosine  (cytosol)
   Genes: GLYMA.15G251300 or GLYMA.03G231200 or GLYMA.08G175400 or GLYMA.19G228400 or GLYMA.09G036400

823. RXN-9472
   nicotianamine + IRON(II) → Fe(II)-nicotianamine  (cytosol)

824. 4.4.1.14-RXN
   S-adenosyl-L-methionine → H+ + S-methyl-5'-thioadenosine + 1-aminocyclopropane-1-carboxylate  (cytosol)
   Genes: GLYMA.08G018000 or GLYMA.09G152700 or GLYMA.09G255000 or GLYMA.06G049900 or GLYMA.01G213700 or GLYMA.01G003900 or GLYMA.05G211700 or GLYMA.01G196100 or GLYMA.05G223000 or GLYMA.11G028200 or GLYMA.16G032200 or GLYMA.16G203600 or GLYMA.05G108900 or GLYMA.17G158100 or GLYMA.18G238100 or GLYMA.07G065700 or GLYMA.03G025100 or GLYMA.07G128000 or GLYMA.11G045600 or GLYMA.04G048700 or GLYMA.11G021500 or GLYMA.08G030100

825. 4_1_99_4_RXN_c
   H2O + 1-aminocyclopropane-1-carboxylate → H+ + 2-oxobutanoate + ammonia  (cytosol)

826. ANTHRANILATE-N-METHYLTRANSFERASE-RXN
   S-adenosyl-L-methionine + anthranilate → H+ + S-adenosyl-L-homocysteine + N-methylanthranilate  (cytosol)
   Genes: GLYMA.07G048900

827. CAFFEOYL-COA-O-METHYLTRANSFERASE-RXN
   S-adenosyl-L-methionine + caffeoyl-CoA → H+ + S-adenosyl-L-homocysteine + feruloyl-CoA  (cytosol)
   Genes: GLYMA.07G127700 or GLYMA.15G250900 or GLYMA.11G054500 or GLYMA.17G171100 or GLYMA.08G030500 or GLYMA.08G104000 or GLYMA.08G175700 or GLYMA.07G214700 or GLYMA.08G030400 or GLYMA.02G103500 or GLYMA.05G223400 or GLYMA.05G223300 or GLYMA.01G187700 or GLYMA.01G004200

828. 2.3.1.99-RXN
   feruloyl-CoA + L-quinate → CoA + O-feruloylquinate  (cytosol)
   Genes: GLYMA.03G078200 or GLYMA.08G110000 or GLYMA.05G152500 or GLYMA.01G112900

829. RXN-10749
   feruloyl-CoA + 16-hydroxypalmitate → CoA + 16-feruloyloxypalmitate  (cytosol)
   Genes: GLYMA.16G150600 or GLYMA.06G211200 or GLYMA.02G069100 or GLYMA.06G167600 or GLYMA.04G151700 or GLYMA.19G096100 or GLYMA.16G044300 or GLYMA.18G166000 or GLYMA.04G198000 or GLYMA.08G010500 or GLYMA.16G053300 or GLYMA.17G217200 or GLYMA.14G110500 or GLYMA.06G029900 or GLYMA.14G057700 or GLYMA.05G203000 or GLYMA.19G107700 or GLYMA.14G071600

830. RXN-1106
   H+ + NADPH + feruloyl-CoA → NADP+ + CoA + coniferaldehyde  (cytosol)
   Genes: GLYMA.08G216200

831. RXN-1142
   H+ + NADPH + oxygen + coniferaldehyde → NADP+ + H2O + 5-hydroxy-coniferaldehyde  (cytosol)
   Genes: GLYMA.09G186500 or GLYMA.16G131200 or GLYMA.11G074100 or GLYMA.19G018300 or GLYMA.08G140400 or GLYMA.09G186200 or GLYMA.09G186300 or GLYMA.05G233200 or GLYMA.01G169200 or GLYMA.16G089100

832. RXN-1143
   S-adenosyl-L-methionine + 5-hydroxy-coniferaldehyde → H+ + S-adenosyl-L-homocysteine + sinapaldehyde  (cytosol)

833. RXN-1125
   H+ + NADPH + sinapaldehyde → NADP+ + SINAPYL-ALCOHOL_c  (cytosol)

834. RXN-90
   UDP-alpha;-D-glucose + SINAPYL-ALCOHOL_c → H+ + UDP + syringin  (cytosol)

835. RXN-92
   UDP-alpha;-D-glucose + sinapaldehyde → H+ + UDP + sinapaldehyde glucoside  (cytosol)
   Genes: GLYMA.01G177900 or GLYMA.11G064400

836. RXN-11654
   H+ + NADPH + coniferaldehyde → NADP+ + CONIFERYL-ALCOHOL_c  (cytosol)
   Genes: GLYMA.20G128600 or GLYMA.08G145900 or GLYMA.05G187700 or GLYMA.10G262400 or GLYMA.14G221200 or GLYMA.17G260100

837. 2.4.1.111-RXN
   CONIFERYL-ALCOHOL_c + UDP-alpha;-D-glucose → H+ + UDP + coniferin  (cytosol)
   Genes: GLYMA.07G254900 or GLYMA.02G105100 or GLYMA.02G104900 or GLYMA.02G104700 or GLYMA.02G105300 or GLYMA.11G000500 or GLYMA.02G104800

838. CONIFERIN-BETA-GLUCOSIDASE-RXN
   H2O + coniferin → beta;-D-glucose + CONIFERYL-ALCOHOL_c  (cytosol)
   Genes: GLYMA.13G278600 or GLYMA.15G106000 or GLYMA.13G278700

839. RXN-1144
   H+ + NADPH + oxygen + CONIFERYL-ALCOHOL_c → NADP+ + H2O + 5-hydroxy-coniferyl-alcohol  (cytosol)
   Genes: GLYMA.01G169200 or GLYMA.16G089100

840. coniferyl alcohol acetyltransferase
   acetyl-CoA + CONIFERYL-ALCOHOL_c → CoA + coniferyl acetate  (cytosol)
   Genes: GLYMA.14G031100 or GLYMA.08G306300 or GLYMA.02G185100 or GLYMA.02G283500 or GLYMA.08G306500 or GLYMA.18G111800 or GLYMA.10G102500

841. eugenol synthase
   NADPH + coniferyl acetate → NADP+ + Acetate + eugenol  (cytosol)
   Genes: GLYMA.01G172900 or GLYMA.04G012300 or GLYMA.11G070200 or GLYMA.11G070400 or GLYMA.06G030900 or GLYMA.11G070300 or GLYMA.06G317000 or GLYMA.06G012100 or GLYMA.08G306400 or GLYMA.01G172700 or GLYMA.01G172800 or GLYMA.04G131200 or GLYMA.04G131100

842. RXN-6741
   S-adenosyl-L-methionine + eugenol → H+ + S-adenosyl-L-homocysteine + methyleugenol  (cytosol)
   Genes: GLYMA.07G048800

843. RXN-9246
   NADPH + coniferyl acetate → NADP+ + isoeugenol + Acetate  (cytosol)

844. RXN-91
   UDP-alpha;-D-glucose + coniferaldehyde → H+ + UDP + coniferaldehyde glucoside  (cytosol)
   Genes: GLYMA.01G177900 or GLYMA.11G064400

845. RXN-11259
   spermidine + 3 feruloyl-CoA → 3 H+ + 3 CoA + triferuloyl spermidine  (cytosol)
   Genes: GLYMA.04G040500 or GLYMA.17G061000 or GLYMA.04G058100 or GLYMA.04G039900 or GLYMA.06G041300 or GLYMA.04G040300 or GLYMA.17G061100 or GLYMA.04G040400 or GLYMA.16G039500

846. TYRAMINE-N-FERULOYLTRANSFERASE-RXN
   feruloyl-CoA + tyramine → H+ + CoA + N-feruloyltyramine  (cytosol)

847. 3-demethylubiquinone-8 3-O-methyltransferase
   S-adenosyl-L-methionine + 3-demethylubiquinol-8 → H+ + S-adenosyl-L-homocysteine + ubiquinol-8  (cytosol)

848. GUANIDINOACETATE-N-METHYLTRANSFERASE-RXN
   S-adenosyl-L-methionine + guanidinoacetate → H+ + S-adenosyl-L-homocysteine + creatine  (cytosol)
   Genes: GLYMA.06G045000 or GLYMA.04G044500

849. HEMN-RXN
   2 S-adenosyl-L-methionine + coproporphyrinogen III → 2 CO2 + 2 L-Methionine + ProtoporphyrinogenIX + 2 5'-deoxyadenosine  (cytosol)
   Genes: GLYMA.06G173100 or GLYMA.04G192800

850. LICODIONE-2-O-METHYLTRANSFERASE-RXN
   licodione + S-adenosyl-L-methionine → H+ + S-adenosyl-L-homocysteine + 2'-O-methyllicodione  (cytosol)
   Genes: GLYMA.09G281900 or GLYMA.20G176100 or GLYMA.20G003500 or GLYMA.11G150800 or GLYMA.18G263700 or GLYMA.09G281800 or GLYMA.10G215700 or GLYMA.20G003600 or GLYMA.20G003700

851. NICOTINATE-N-METHYLTRANSFERASE-RXN
   S-adenosyl-L-methionine + nicotinate → S-adenosyl-L-homocysteine + methylnicotinate  (cytosol)

852. PYRIMSYN1-RXN
   S-adenosyl-L-methionine + 5-amino-1-(5-phospho-beta;-D-ribosyl)imidazole → 3 H+ + Formate + L-Methionine + 5'-deoxyadenosine + 4-amino-2-methyl-5-phosphomethylpyrimidine + carbon monoxide  (cytosol)
   Genes: GLYMA.11G176200 or GLYMA.18G065700

853. PYRIMSYN3-RXN
   ATP + 4-amino-2-methyl-5-phosphomethylpyrimidine → ADP + 4-amino-2-methyl-5-diphosphomethylpyrimidine  (cytosol)
   Genes: GLYMA.12G169900 or GLYMA.08G188200

854. THI-P-SYN-RXN
   H+ + 4-amino-2-methyl-5-diphosphomethylpyrimidine + 4-methyl-5-(2-phosphonooxyethyl)thiazole → diphosphate + thiamin phosphate  (cytosol)
   Genes: GLYMA.12G169900 or GLYMA.08G188200 or GLYMA.15G161100 or GLYMA.07G221200 or GLYMA.20G019500

855. acid phosphatase
   H2O + thiamin phosphate → phosphate + thiamin  (cytosol)

856. THIAMIN-PYROPHOSPHOKINASE-RXN
   ATP + thiamin → H+ + AMP + THIAMINE-PYROPHOSPHATE_c  (cytosol)
   Genes: GLYMA.18G076000 or GLYMA.19G210300 or GLYMA.09G187600 or GLYMA.03G213500

857. thiamin triphosphate synthase
   H+ + phosphate + THIAMINE-PYROPHOSPHATE_c → H2O + thiamin triphosphate  (cytosol)
   Genes: GLYMA.02G184000

858. THIAMINASE-RXN
   H2O + thiamin → H+ + hydroxymethylpyrimidine + 4-methyl-5-(beta;-hydroxyethyl)thiazole  (cytosol)
   Genes: GLYMA.20G226700 or GLYMA.10G164300

859. OHMETPYRKIN-RXN
   ATP + hydroxymethylpyrimidine → H+ + ADP + 4-amino-2-methyl-5-phosphomethylpyrimidine  (cytosol)
   Genes: GLYMA.12G169900 or GLYMA.08G188200

860. THIAZOLSYN3-RXN
   ATP + 4-methyl-5-(beta;-hydroxyethyl)thiazole → H+ + ADP + 4-methyl-5-(2-phosphonooxyethyl)thiazole  (cytosol)
   Genes: GLYMA.10G127400

861. THI-P-KIN-RXN
   ATP + thiamin phosphate → ADP + THIAMINE-PYROPHOSPHATE_c  (cytosol)

862. RXN-1104
   S-adenosyl-L-methionine + trans-caffeate → H+ + S-adenosyl-L-homocysteine + ferulate  (cytosol)
   Genes: GLYMA.04G227800 or GLYMA.06G137200 or GLYMA.19G260700 or GLYMA.06G137100 or GLYMA.04G227700 or GLYMA.17G156500 or GLYMA.07G048700 or GLYMA.14G005000 or GLYMA.06G137300 or GLYMA.07G127700 or GLYMA.01G004200 or GLYMA.05G223300 or GLYMA.08G030500 or GLYMA.05G223400 or GLYMA.08G030400

863. 6.2.1.34-RXN
   CoA + ATP + ferulate → feruloyl-CoA + diphosphate + AMP  (cytosol)
   Genes: GLYMA.17G064500 or GLYMA.01G232400 or GLYMA.13G372000 or GLYMA.17G064400 or GLYMA.11G010500 or GLYMA.17G064600 or GLYMA.11G091600 or GLYMA.15G001700

864. RXN-1121
   H+ + NADPH + oxygen + ferulate → NADP+ + H2O + 5-hydroxyferulate  (cytosol)
   Genes: GLYMA.01G169200 or GLYMA.16G089100

865. RXN-3422
   S-adenosyl-L-methionine + 5-hydroxyferulate → H+ + S-adenosyl-L-homocysteine + sinapate  (cytosol)

866. SINAPATE-1-GLUCOSYLTRANSFERASE-RXN
   UDP-alpha;-D-glucose + sinapate → 1-O-sinapoyl-beta;-D-glucose + UDP  (cytosol)
   Genes: GLYMA.05G055300

867. 2.3.1.103-RXN
   2 1-O-sinapoyl-beta;-D-glucose → beta;-D-glucose + 1,2-di-O-sinapoyl-beta;-D-glucose  (cytosol)
   Genes: GLYMA.13G075100

868. cyanidin 3-O-(6-O-glucosyl-2-O-xylosylgalactoside) 6'''-O-sinapoyltransferase
   1-O-sinapoyl-beta;-D-glucose + cyanidin 3-O-(6-O-beta;-D-glucosyl-2-O-beta;-D-xylosyl-beta;-D-galactoside) → H+ + beta;-D-glucose + cyanidin O-O-[6-O-(6-O-sinapoyl-beta;-D-glucosyl)-2-O-beta;-D-xylosyl-beta;-D-galactoside]  (cytosol)

869. cyanidin 3-O-[2"-O-(2"'-O-(sinapoyl) xylosyl) 6"-O-(p-coumaroyl) glucoside] 5-O-[6""-O-(malonyl) glucoside] sinapoyltransferase
   1-O-sinapoyl-beta;-D-glucose + cyanidin 3-O-[2"-O-(xylosyl)-6"-O-(p-coumaroyl) glucoside] 5-O-malonylglucoside → beta;-D-glucose + cyanidin 3-O-[2"-O-(2"'-O-(sinapoyl) xylosyl) 6"-O-(p-coumaroyl) glucoside] 5-O-[6""-O-(malonyl) glucoside  (cytosol)

870. cyanidin 3-O-[2"-O-(2"'-O-(sinapoyl) xylosyl) 6"-O-(p-O-(glucosyl)-p-coumaroyl) glucoside] 5-O-[6""-O-(malonyl) glucoside] acylglucose glucosyltransferase
   1-O-sinapoyl-beta;-D-glucose + cyanidin 3-O-[2"-O-(2"'-O-(sinapoyl) xylosyl) 6"-O-(p-coumaroyl) glucoside] 5-O-[6""-O-(malonyl) glucoside → H+ + sinapate + cyanidin 3-O-[2"-O-(2"'-O-(sinapoyl) xylosyl) 6"-O-(p-O-(glucosyl)-p-coumaroyl) glucoside] 5-O-[6""-O-(malonyl) glucoside  (cytosol)

871. RXN-11061
   S-adenosyl-L-methionine + L-selenocysteine → H+ + S-adenosyl-L-homocysteine + Se-methyl-L-selenocysteine  (cytosol)
   Genes: GLYMA.03G156500 or GLYMA.08G261200 or GLYMA.19G158800 or GLYMA.20G148700

872. RXN-11062
   S-adenosyl-L-methionine + seleno-L-methionine → S-adenosyl-L-homocysteine + Se-methyl-Se-L-methionine  (cytosol)
   Genes: GLYMA.08G261200 or GLYMA.16G000200 or GLYMA.12G163700

873. RXN-11241
   S-adenosyl-L-methionine + iodide → S-adenosyl-L-homocysteine + methyl iodide  (cytosol)
   Genes: GLYMA.20G049100

874. RXN-11261
   3 S-adenosyl-L-methionine + tricaffeoyl spermidine → 3 H+ + 3 S-adenosyl-L-homocysteine + triferuloyl spermidine  (cytosol)

875. RXN-11263
   S-adenosyl-L-methionine + trihydroxyferuloyl spermidine → H+ + S-adenosyl-L-homocysteine + dihydroxyferuloyl-sinapoyl spermidine  (cytosol)

876. RXN-11268
   S-adenosyl-L-methionine + bromide → S-adenosyl-L-homocysteine + methyl bromide  (cytosol)

877. RXN-13403
   2 S-adenosyl-L-methionine + uroporphyrinogen-III → H+ + 2 S-adenosyl-L-homocysteine + precorrin-2  (cytosol)
   Genes: GLYMA.15G270200 or GLYMA.08G150800

878. DIMETHUROPORDEHYDROG-RXN
   NAD + precorrin-2 → 2 H+ + NADH + sirohydrochlorin  (cytosol)

879. RXN-13405
   2 S-adenosyl-L-methionine + sarcosine → 2 H+ + 2 S-adenosyl-L-homocysteine + glycine betaine  (cytosol)
   Genes: GLYMA.04G100700 or GLYMA.20G026000 or GLYMA.17G152700 or GLYMA.06G102500 or GLYMA.02G189600 or GLYMA.05G070000 or GLYMA.07G226100 or GLYMA.14G174500 or GLYMA.02G115600 or GLYMA.13G089700 or GLYMA.01G057500

880. RXN-14453
   S-adenosyl-L-methionine + anthranilate → S-adenosyl-L-homocysteine + O-methyl anthranilate  (cytosol)
   Genes: GLYMA.06G010800

881. laudanine nethyltransferase
   S-adenosyl-L-methionine + (S)-laudanine → H+ + S-adenosyl-L-homocysteine + laudanosine  (cytosol)

882. RXN-14917
   S-adenosyl-L-methionine + 2-methyl-6-geranylgeranyl-1,4-benzoquinol → H+ + S-adenosyl-L-homocysteine + 2,3-dimethyl-6-geranylgeranyl-1,4-benzoquinol  (cytosol)
   Genes: GLYMA.20G211500 or GLYMA.02G002000 or GLYMA.10G178600 or GLYMA.10G030600 or GLYMA.02G143700 or GLYMA.12G103300 or GLYMA.06G301100

883. RXN-14918
   S-adenosyl-L-methionine + gamma;-tocotrienol → H+ + S-adenosyl-L-homocysteine + alpha;-tocotrienol  (cytosol)
   Genes: GLYMA.12G014200 or GLYMA.09G222800 or GLYMA.12G014300 or GLYMA.06G283500 or GLYMA.04G243900

884. RXN-14919
   S-adenosyl-L-methionine + delta;-tocotrienol → H+ + S-adenosyl-L-homocysteine + beta;-tocotrienol  (cytosol)
   Genes: GLYMA.12G014200 or GLYMA.09G222800 or GLYMA.12G014300 or GLYMA.06G283500 or GLYMA.04G243900

885. ElmD
   S-adenosyl-L-methionine + 12-demethyl-elloramycin → H+ + S-adenosyl-L-homocysteine + elloramycin  (cytosol)
   Genes: GLYMA.06G032100 or GLYMA.19G211400 or GLYMA.04G032000

886. caffeoylglucose 3-methyltransferase
   S-adenosyl-L-methionine + 1-O-caffeoyl-beta;-D-glucose → H+ + S-adenosyl-L-homocysteine + 1-O-feruloyl-beta;-D-glucose  (cytosol)
   Genes: GLYMA.07G127700

887. cyanidin 3-O-(6-O-glucosyl-2-O-xylosylgalactoside) 6'''-O-feruloyltransferase
   cyanidin 3-O-(6-O-beta;-D-glucosyl-2-O-beta;-D-xylosyl-beta;-D-galactoside) + 1-O-feruloyl-beta;-D-glucose → H+ + beta;-D-glucose + cyanidin O-O-[6-O-(6-O-feruloyl-beta;-D-glucosyl)-2-O-beta;-D-xylosyl-beta;-D-galactoside]  (cytosol)

888. RXN-2542
   S-adenosyl-L-methionine + 2-methyl-6-phytyl-1,4-benzoquinol → H+ + S-adenosyl-L-homocysteine + 2,3-dimethyl-6-phytyl-1,4-benzoquinol  (cytosol)
   Genes: GLYMA.12G103300 or GLYMA.06G301100 or GLYMA.02G002000 or GLYMA.10G178600 or GLYMA.10G030600 or GLYMA.20G211500 or GLYMA.02G143700

889. RXN-2543
   gamma;-tocopherol ⇌ 2,3-dimethyl-6-phytyl-1,4-benzoquinol  (cytosol)
   Genes: GLYMA.04G082500 or GLYMA.06G084100 or GLYMA.04G082300

890. RXN-2562
   S-adenosyl-L-methionine + delta;-tocopherol → H+ + S-adenosyl-L-homocysteine + beta;-tocopherol  (cytosol)
   Genes: GLYMA.06G283500 or GLYMA.04G243900 or GLYMA.12G014200 or GLYMA.09G222800 or GLYMA.12G014300

891. RXN-2762
   S-adenosyl-L-methionine + 2-methyl-6-all-trans-nonaprenyl-1,4-benzoquinol → H+ + S-adenosyl-L-homocysteine + plastoquinol-9  (cytosol)
   Genes: GLYMA.12G103300 or GLYMA.06G301100 or GLYMA.02G002000 or GLYMA.10G178600 or GLYMA.10G030600 or GLYMA.20G211500 or GLYMA.02G143700

892. RXN-3481
   S-adenosyl-L-methionine + daidzein → H+ + S-adenosyl-L-homocysteine + isoformononetin  (cytosol)
   Genes: GLYMA.08G246900 or GLYMA.10G176700 or GLYMA.18G269600 or GLYMA.18G267900 or GLYMA.08G248000 or GLYMA.08G247000 or GLYMA.20G213500 or GLYMA.18G267500 or GLYMA.10G176500 or GLYMA.10G176600 or GLYMA.20G213600

893. RXN-3501
   S-adenosyl-L-methionine + isoliquiritigenin → H+ + S-adenosyl-L-homocysteine + 2'-O-methylisoliquiritigenin  (cytosol)
   Genes: GLYMA.09G281900 or GLYMA.20G176100 or GLYMA.20G003500 or GLYMA.11G150800 or GLYMA.18G263700 or GLYMA.09G281800 or GLYMA.10G215700 or GLYMA.20G003600 or GLYMA.20G003700

894. diadzein 4'-O-methyltransferase
   S-adenosyl-L-methionine + daidzein → H+ + S-adenosyl-L-homocysteine + formononetin  (cytosol)

895. ISOFLAVONE-2-HYDROXYLASE-RXN
   H+ + NADPH + oxygen + formononetin → NADP+ + H2O + 2-hydroxyformononetin  (cytosol)
   Genes: GLYMA.02G067900 or GLYMA.08G089500

896. RXN-3562
   H+ + NADPH + 2-hydroxyformononetin → NADP+ + (3R)-vestitone  (cytosol)
   Genes: GLYMA.01G172600 or GLYMA.01G211800 or GLYMA.11G070600 or GLYMA.20G027800 or GLYMA.11G070500 or GLYMA.01G172900 or GLYMA.01G101300 or GLYMA.11G116900 or GLYMA.12G042700 or GLYMA.11G095400

897. RXN-3601
   H+ + NADPH + (3R)-vestitone → NADP+ + 4'-methoxyisoflavan-2',4,7-triol  (cytosol)
   Genes: GLYMA.09G269400 or GLYMA.12G238200 or GLYMA.09G269600 or GLYMA.13G203900 or GLYMA.18G220600 or GLYMA.09G269500 or GLYMA.12G237900 or GLYMA.12G238100 or GLYMA.18G220500 or GLYMA.13G203800

898. medicarpin synthase
   4'-methoxyisoflavan-2',4,7-triol → H2O + (-)-medicarpin  (cytosol)

899. RXN-4201
   UDP-alpha;-D-glucose + (-)-medicarpin → H+ + UDP + (-)-medicarpin-3-O-glucoside  (cytosol)

900. RXN-4204
   malonyl-CoA + (-)-medicarpin-3-O-glucoside → CoA + (-)-medicarpin-3-O-glucoside-6''-malonate  (cytosol)

901. RXN-4206
   H2O + (-)-medicarpin-3-O-glucoside-6''-malonate → H+ + malonate + (-)-medicarpin-3-O-glucoside  (cytosol)

902. RXN-4207
   H2O + (-)-medicarpin-3-O-glucoside → beta;-D-glucose + (-)-medicarpin  (cytosol)

903. Isoflavone 3'-hydroxylase
   H+ + NADPH + oxygen + formononetin → NADP+ + H2O + calycosin  (cytosol)
   Genes: GLYMA.16G149200 or GLYMA.15G156300 or GLYMA.16G149400

904. RXN-3763
   H+ + NADPH + oxygen + calycosin → NADP+ + 2 H2O + pseudobaptigenin  (cytosol)

905. RXN-3765
   H+ + NADPH + oxygen + pseudobaptigenin → NADP+ + H2O + 2'-hydroxypseudobaptigenin  (cytosol)
   Genes: GLYMA.08G089400 or GLYMA.11G051800 or GLYMA.01G190400 or GLYMA.09G049200 or GLYMA.09G049100 or GLYMA.15G156100 or GLYMA.16G149300 or GLYMA.09G049600 or GLYMA.11G093100 or GLYMA.09G048700 or GLYMA.09G048800 or GLYMA.09G049300 or GLYMA.09G048900 or GLYMA.02G067900 or GLYMA.08G089500

906. RXN-3766
   H+ + NADPH + 2'-hydroxypseudobaptigenin → NADP+ + (-)-sophorol  (cytosol)

907. RXN-3768
   H+ + NADPH + (-)-sophorol → NADP+ + (3R)-3-(6-hydroxy-2H-1,3-benzodioxol-5-yl)-3,4-dihydro-2H-1-benzopyran-4,7-diol  (cytosol)

908. RXN-13700
   (3R)-3-(6-hydroxy-2H-1,3-benzodioxol-5-yl)-3,4-dihydro-2H-1-benzopyran-4,7-diol → H2O + (-)-maackiain  (cytosol)

909. RXN-2054
   (-)-maackiain → (+)-maackiain  (cytosol)

910. RXN-4561
   H+ + NADPH + oxygen + (+)-maackiain → NADP+ + H2O + (+)-6a-hydroxymaackiain  (cytosol)

911. (+)-6a-hydroxymaackiain 3-O-methyltransferase
   S-adenosyl-L-methionine + (+)-6a-hydroxymaackiain → H+ + S-adenosyl-L-homocysteine + (+)-pisatin  (cytosol)
   Genes: GLYMA.13G173800

912. RXN-4319
   UDP-alpha;-D-glucose + (-)-maackiain → H+ + UDP + (-)-maackiain-3-O-glucoside  (cytosol)

913. RXN-4320
   malonyl-CoA + (-)-maackiain-3-O-glucoside → CoA + (-)-maackiain-3-O-glucoside-6''-malonate  (cytosol)

914. RXN-4321
   H2O + (-)-maackiain-3-O-glucoside-6''-malonate → H+ + malonate + (-)-maackiain-3-O-glucoside  (cytosol)

915. (-)-maackiain-3-O-glucoside beta;-glucosidase
   H2O + (-)-maackiain-3-O-glucoside → beta;-D-glucose + (-)-maackiain  (cytosol)

916. RXN-4761
   UDP-alpha;-D-glucose + formononetin → H+ + UDP + ononin  (cytosol)

917. RXN-4762
   malonyl-CoA + ononin → CoA + formononetin-7-O-glucoside-6''-malonate  (cytosol)

918. RXN-4763
   H2O + formononetin-7-O-glucoside-6''-malonate → H+ + malonate + ononin  (cytosol)

919. RXN-4764
   H2O + ononin → beta;-D-glucose + formononetin  (cytosol)

920. 2,7,4'-trihydroxyisoflavanone 4'-O-methyltransferase
   S-adenosyl-L-methionine + 2,4',7-trihydroxyisoflavanone → H+ + S-adenosyl-L-homocysteine + (2R,3S)-2,7-dihydroxy-4'-methoxyisoflavanone  (cytosol)
   Genes: GLYMA.13G173800 or GLYMA.13G173300 or GLYMA.13G173600 or GLYMA.15G220700

921. RXN-3625
   (2R,3S)-2,7-dihydroxy-4'-methoxyisoflavanone → H2O + formononetin  (cytosol)
   Genes: GLYMA.01G239500 or GLYMA.07G138600 or GLYMA.10G250300 or GLYMA.20G143400 or GLYMA.02G134100 or GLYMA.10G250200 or GLYMA.01G239400 or GLYMA.01G239300

922. RXN-4021
   S-adenosyl-L-methionine + cycloartenol → H+ + S-adenosyl-L-homocysteine + 24-methylenecycloartanol  (cytosol)

923. RXN-11926
   H+ + NADH + oxygen + 24-methylenecycloartanol → NAD + H2O + 4alpha;-hydroxymethyl,4beta;,14alpha;-dimethyl-9beta;,19-cyclo-5alpha;-ergost-24(241)-en-3beta;-ol  (cytosol)

924. RXN-11925
   H+ + NADH + oxygen + 4alpha;-hydroxymethyl,4beta;,14alpha;-dimethyl-9beta;,19-cyclo-5alpha;-ergost-24(241)-en-3beta;-ol → NAD + 2 H2O + 4alpha;-formyl,4beta;,14alpha;-dimethyl-9beta;,19-cyclo-5alpha;-ergost-24(241)-en-3beta;-ol  (cytosol)

925. RXN-11927
   NADH + oxygen + 4alpha;-formyl,4beta;,14alpha;-dimethyl-9beta;,19-cyclo-5alpha;-ergost-24(241)-en-3beta;-ol → NAD + H2O + 4alpha;-carboxy-4beta;,14alpha;-dimethyl-9beta;,19-cyclo-5alpha;-ergost-24(241)-en-3beta;-ol  (cytosol)

926. RXN-11928
   NAD + 4alpha;-carboxy-4beta;,14alpha;-dimethyl-9beta;,19-cyclo-5alpha;-ergost-24(241)-en-3beta;-ol → NADH + CO2 + cycloeucalenone  (cytosol)
   Genes: GLYMA.07G107800 or GLYMA.06G058200 or GLYMA.03G002500 or GLYMA.07G143400 or GLYMA.12G159100 or GLYMA.14G223900 or GLYMA.17G262100

927. RXN-11929
   H+ + NADPH + cycloeucalenone → NADP+ + cycloeucalenol  (cytosol)

928. CYCLOEUCALENOL-CYCLOISOMERASE-RXN
   cycloeucalenol → obtusifoliol  (cytosol)
   Genes: GLYMA.06G171500 or GLYMA.04G194500

929. 1.14.13.70-RXN
   2 H+ + 3 NADPH + 3 oxygen + obtusifoliol → 3 NADP+ + 4 H2O + 4alpha;-methyl-5alpha;-ergosta-8,14,24(28)-trien-3beta;-ol + Formate  (cytosol)
   Genes: GLYMA.03G115300 or GLYMA.07G110900 or GLYMA.07G229800 or GLYMA.12G184700 or GLYMA.11G183400 or GLYMA.01G049100 or GLYMA.12G089100 or GLYMA.16G152200 or GLYMA.02G070900 or GLYMA.13G316600 or GLYMA.02G108500 or GLYMA.09G017300 or GLYMA.20G035300 or GLYMA.19G040300

930. 4alpha;-methyl-5alpha;-ergosta-8,14,24(28)-trien-3beta;-ol delta;14 reductase
   H+ + NADPH + 4alpha;-methyl-5alpha;-ergosta-8,14,24(28)-trien-3beta;-ol → NADP+ + 4alpha;-methyl-5alpha;-ergosta-8,24-dien-3beta;-ol  (cytosol)
   Genes: GLYMA.13G150900 or GLYMA.10G065700

931. RXN-4161
   4alpha;-methyl-5alpha;-ergosta-8,24-dien-3beta;-ol → 24-methylenelophenol  (cytosol)
   Genes: GLYMA.09G186700 or GLYMA.13G078900 or GLYMA.09G186900 or GLYMA.09G186800

932. RXN-11930
   H+ + NADH + oxygen + 24-methylenelophenol → NAD + H2O + 4alpha;-hydroxymethyl-ergosta-7,24(241)-dien-3beta;-ol  (cytosol)

933. RXN-11931
   H+ + NADH + oxygen + 4alpha;-hydroxymethyl-ergosta-7,24(241)-dien-3beta;-ol → NAD + 2 H2O + 4alpha;-formyl-ergosta-7,24(241)-dien-3beta;-ol  (cytosol)

934. RXN-11932
   NADH + oxygen + 4alpha;-formyl-ergosta-7,24(241)-dien-3beta;-ol → NAD + H2O + 4alpha;-carboxy-ergosta-7,24(241)-dien-3beta;-ol  (cytosol)

935. RXN-11933
   NAD + 4alpha;-carboxy-ergosta-7,24(241)-dien-3beta;-ol → NADH + CO2 + episterone  (cytosol)

936. RXN-11934
   H+ + NADPH + episterone → NADP+ + episterol  (cytosol)

937. RXN3O-218
   H+ + NADPH + oxygen + episterol → NADP+ + 2 H2O + 5-dehydro episterol  (cytosol)

938. RXN-707
   H+ + NADPH + 5-dehydro episterol → NADP+ + 24-methylenecholesterol  (cytosol)
   Genes: GLYMA.08G224200

939. RXN-4222
   24-methylenecholesterol → 24-methyldesmosterol  (cytosol)
   Genes: GLYMA.12G028300 or GLYMA.11G103500

940. RXN-708
   H+ + NADPH + 24-methyldesmosterol → NADP+ + campesterol  (cytosol)
   Genes: GLYMA.12G028300 or GLYMA.11G103500

941. RXN-4225
   H+ + NADPH + oxygen + campesterol → NADP+ + H2O + (22alpha;)-hydroxy-campesterol  (cytosol)
   Genes: GLYMA.02G057500 or GLYMA.16G068100 or GLYMA.11G067700 or GLYMA.01G175500 or GLYMA.01G120600

942. RXN-11529
   H+ + NADPH + oxygen + (22alpha;)-hydroxy-campesterol → NADP+ + H2O + (22R,23R)-22,23-dihydroxycampesterol  (cytosol)
   Genes: GLYMA.02G104100 or GLYMA.02G104000 or GLYMA.02G051600 or GLYMA.11G073300 or GLYMA.08G193900 or GLYMA.04G030100 or GLYMA.01G170000 or GLYMA.07G010700

943. RXN-4242
   NADP+ + campesterol → H+ + NADPH + crinosterol  (cytosol)

944. RXN-709
   campesterol → campest-4-en-3beta;-ol  (cytosol)

945. RXN-710
   NAD + campest-4-en-3beta;-ol → H+ + NADH + campest-4-en-3-one  (cytosol)

946. RXN-4231
   H+ + NADPH + oxygen + campest-4-en-3-one → NADP+ + H2O + (22alpha;)-hydroxy-campest-4-en-3-one  (cytosol)
   Genes: GLYMA.02G057500 or GLYMA.16G068100 or GLYMA.11G067700 or GLYMA.01G175500 or GLYMA.01G120600

947. RXN-11530
   H+ + NADPH + oxygen + (22alpha;)-hydroxy-campest-4-en-3-one → NADP+ + H2O + (22R,23R)-22,23-dihydroxy-campest-4-en-3-one  (cytosol)
   Genes: GLYMA.02G104100 or GLYMA.02G104000 or GLYMA.02G051600 or GLYMA.11G073300 or GLYMA.08G193900 or GLYMA.04G030100 or GLYMA.01G170000 or GLYMA.07G010700

948. RXN-4229
   H+ + NADPH + (22alpha;)-hydroxy-campest-4-en-3-one → NADP+ + (22S,24R)-22-hydroxy-5alpha;-ergostan-3-one  (cytosol)
   Genes: GLYMA.07G144400 or GLYMA.11G010000

949. RXN-11101
   H+ + NADPH + oxygen + (22S,24R)-22-hydroxy-5alpha;-ergostan-3-one → NADP+ + H2O + 3-dehydro-6-deoxoteasterone  (cytosol)
   Genes: GLYMA.02G104100 or GLYMA.02G104000 or GLYMA.02G051600 or GLYMA.11G073300 or GLYMA.08G193900 or GLYMA.04G030100 or GLYMA.01G170000 or GLYMA.07G010700

950. RXN-711
   H+ + NADPH + campest-4-en-3-one → NADP+ + (5alpha;)-campestan-3-one  (cytosol)
   Genes: GLYMA.07G144400 or GLYMA.11G010000

951. RXN-4230
   H+ + NADPH + oxygen + (5alpha;)-campestan-3-one → NADP+ + H2O + (22S,24R)-22-hydroxy-5alpha;-ergostan-3-one  (cytosol)
   Genes: GLYMA.02G057500 or GLYMA.16G068100 or GLYMA.11G067700 or GLYMA.01G175500 or GLYMA.01G120600

952. RXN-10851
   2 H+ + 2 S-sulfanylglutathione ⇌ hydrogen sulfide + bisorganyltrisulfane  (cytosol)

953. RXN_12618_c
   H2O + GSH → L-glutamate + L-cysteinyl-glycine  (cytosol)
   Genes: GLYMA.11G236100 or GLYMA.07G126200 or GLYMA.11G235800 or GLYMA.01G005200 or GLYMA.18G021100

954. RXN-6622
   H2O + L-cysteinyl-glycine → L-cysteine + Glycine  (cytosol)

955. RXN-12019
   2 H+ + AMP + Sulfite + an oxidized thioredoxin → adenosine 5'-phosphosulfate + a reduced thioredoxin  (cytosol)
   Genes: GLYMA.15G108700 or GLYMA.07G261500 or GLYMA.09G004400

956. ADENYLYLSULFATASE-RXN
   H2O + adenosine 5'-phosphosulfate → 2 H+ + AMP + sulfate  (cytosol)
   Genes: GLYMA.19G123100 or GLYMA.19G067800 or GLYMA.18G049000 or GLYMA.18G049100 or GLYMA.15G161000 or GLYMA.01G117800 or GLYMA.01G123000 or GLYMA.U000400 or GLYMA.03G052300 or GLYMA.08G345600 or GLYMA.U000500

957. SO4_tx
   3 Pumped-PROTON_c ⇌ 3 H+ + sulfate  (cytosol)

958. SULFATE-ADENYLYLTRANS-RXN
   H+ + ATP + sulfate → diphosphate + adenosine 5'-phosphosulfate  (cytosol)
   Genes: GLYMA.13G051000 or GLYMA.10G242600 or GLYMA.20G151500 or GLYMA.19G037600

959. ADENYLYLSULFKIN-RXN
   ATP + adenosine 5'-phosphosulfate → H+ + ADP + 3-phosphoadenylylsulfate  (cytosol)
   Genes: GLYMA.17G161100 or GLYMA.05G105300 or GLYMA.19G112200 or GLYMA.01G194000 or GLYMA.11G047900 or GLYMA.16G040900